# Carbapenem biosynthesis - Stenotrophomonas sp. 169
KEGG pathway steq00332
Organism: Stenotrophomonas sp. 169 (Prokaryotes > Bacteria > other Gammaproteobacteria > Stenotrophomonas)
Projected from a reference pathway through KEGG orthologs, so not all of it need apply to this organism.
Only part of this genome's gene assignments is listed here.
Class: Metabolism > Biosynthesis of other secondary metabolites

Reactions:
L-Glutamate => L-Glutamyl 5-phosphate. ATP + L-Glutamate <=> ADP + L-Glutamyl 5-phosphate (R00239, EC 2.7.2.11). Catalysed by glutamate 5-kinase: proB (ICJ04_06525).
L-Glutamyl 5-phosphate => L-Glutamate 5-semialdehyde. L-Glutamate 5-semialdehyde + Orthophosphate + NADP+ <=> L-Glutamyl 5-phosphate + NADPH + H+ (R03313, EC 1.2.1.41). Catalysed by glutamate-5-semialdehyde dehydrogenase: ICJ04_06535.
